# Fructose and mannose metabolism - Sphingopyxis sp. USTB-05
KEGG pathway spus00051
Organism: Sphingopyxis sp. USTB-05 (Prokaryotes > Bacteria > Alphaproteobacteria > Sphingopyxis)
Derived from the reference map by orthology, which does not show that the pathway is active here.
Only part of this genome's gene assignments is listed here.
Class: Metabolism > Carbohydrate metabolism

Reactions
  D-Fructose 6-phosphate <=> D-Mannose 6-phosphate. D-Mannose 6-phosphate <=> D-Fructose 6-phosphate (R00772, EC 5.3.1.8). Catalysed by mannose-6-phosphate isomerase: KEC45_02200.
  D-Fructose => D-Fructose 6-phosphate. ATP + D-Fructose <=> ADP + D-Fructose 6-phosphate (R00760, EC 2.7.1.4). Catalysed by fructokinase: KEC45_00075, KEC45_02250.
  D-Fructose 1,6-bisphosphate => D-Fructose 6-phosphate. D-Fructose 1,6-bisphosphate + H2O <=> D-Fructose 6-phosphate + Orthophosphate (R00762, EC 3.1.3.11). Catalysed by fructose-1,6-bisphosphatase II / sedoheptulose-1,7-bisphosphatase: glpX (KEC45_17655).
  D-Fructose 1,6-bisphosphate <=> D-Glyceraldehyde 3-phosphate. D-Fructose 1,6-bisphosphate <=> Glycerone phosphate + D-Glyceraldehyde 3-phosphate (R01068, EC 4.1.2.13). Catalysed by fructose-bisphosphate aldolase, class I: KEC45_09205.
  D-Glyceraldehyde 3-phosphate <=> Glycerone phosphate (R01015, EC 5.3.1.1). Catalysed by triosephosphate isomerase (TIM): tpiA (KEC45_08400).
  D-Fructose 1-phosphate <=> Glycerone phosphate + D-Glyceraldehyde (R02568, EC 4.1.2.13). Catalysed by fructose-bisphosphate aldolase, class I: KEC45_09205.
  L-Rhamnose <=> L-Rhamnulose (R02437, EC 5.3.1.14). Catalysed by L-rhamnose isomerase / sugar isomerase: rhaI (KEC45_13765).
  D-Allose 6-phosphate <=> D-Allulose 6-phosphate (R09030, EC 5.3.1.6). Catalysed by ribose 5-phosphate isomerase B: rpiB (KEC45_06025).

Modules complete in this genome
  GDP-Man biosynthesis, Fru-6P => GDP-Man (M01000)
